Membrane bioenergetics in an organism or community that the file does not name
Subsystem of SRR9206234.asm1 (Gibbons-Lab/2021_microbiome_course_data), a genome-scale metabolic model of an organism or community that the file does not name. It holds 3 reactions and 4 genes.
The model file names no subsystems; reactions are grouped by the subsystem or pathway that their identifiers have in BiGG, VMH, KEGG or MetaCyc, so a group may be only a fragment of its pathway.

1. Menaquinol oxidase  71 protons (CYTB_B2)
   2 H+ [cytosol] + Menaquinol 7 [cytosol] + 0.5 O2 [cytosol] => H2O [cytosol] + 2 H+ [extracellular space] + Menaquinone 7 [cytosol]
   Genes: k141_71_11 or (k141_71_11 and k141_92_140)

2. NADH dehydrogenase  Menaquinone 7  no proton (NADH4)
   H+ + Menaquinone 7 + NADH => Menaquinol 7 + NAD+  (cytosol)
   Genes: k141_29_60

3. Nitrate reductase (NTR3B)
   2 H+ [cytosol] + Menaquinol 7 [cytosol] + Nitrate [cytosol] => H2O [cytosol] + 2 H+ [extracellular space] + Menaquinone 7 [cytosol] + Nitrite [cytosol]
   Genes: k141_78_103

Genes: k141_71_11, k141_92_140, k141_29_60, k141_78_103